A KEGG organism pathway
Organism: Solitalea lacus (Prokaryotes > Bacteria > Bacteroidota > Solitalea) (part 1 of 2)
Derived from the reference map by orthology, which does not show that the pathway is active here.

[Reaction sequence 1]
Step 1: Pyruvate <=> (S)-2-Acetolactate. (S)-2-Acetolactate + CO2 <=> 2 Pyruvate (R00226, EC 2.2.1.6). Catalysed by acetolactate synthase I/II/III large subunit: L2B55_03480, ilvB (L2B55_10495); acetolactate synthase I/III small subunit: ilvN (L2B55_10500).
Step 2: (S)-2-Acetolactate <=> 3-Hydroxy-3-methyl-2-oxobutanoic acid (R05071, EC 1.1.1.86). Catalysed by ketol-acid reductoisomerase: ilvC (L2B55_10505).
Step 3: 3-Hydroxy-3-methyl-2-oxobutanoic acid <=> (R)-2,3-Dihydroxy-3-methylbutanoate. (R)-2,3-Dihydroxy-3-methylbutanoate + NADP+ <=> 3-Hydroxy-3-methyl-2-oxobutanoic acid + NADPH + H+ (R04440, EC 1.1.1.86). Catalysed by ketol-acid reductoisomerase: ilvC.
Alternative to steps 2-3: (S)-2-Acetolactate => (R)-2,3-Dihydroxy-3-methylbutanoate. (R)-2,3-Dihydroxy-3-methylbutanoate + NADP+ <=> (S)-2-Acetolactate + NADPH + H+ (R04439, EC 1.1.1.86). Catalysed by ketol-acid reductoisomerase: ilvC.
Step 4: (R)-2,3-Dihydroxy-3-methylbutanoate <=> 3-Methyl-2-oxobutanoic acid. (R)-2,3-Dihydroxy-3-methylbutanoate <=> 3-Methyl-2-oxobutanoic acid + H2O (R04441, EC 4.2.1.9). Catalysed by dihydroxy-acid dehydratase: ilvD (L2B55_10490).
Step 5: 3-Methyl-2-oxobutanoic acid <=> L-Valine. L-Valine + 2-Oxoglutarate <=> 3-Methyl-2-oxobutanoic acid + L-Glutamate (R01214, EC 2.6.1.42). Catalysed by branched-chain amino acid aminotransferase: L2B55_02465, ilvE (L2B55_10485), L2B55_13350.
Step 6: New starting compound: 2-Oxobutanoate <=> (S)-2-Aceto-2-hydroxybutanoate. Pyruvate + 2-Oxobutanoate <=> (S)-2-Aceto-2-hydroxybutanoate + CO2 (R08648, EC 2.2.1.6). Catalysed by acetolactate synthase I/II/III large subunit: L2B55_03480, ilvB; acetolactate synthase I/III small subunit: ilvN.
Step 7: (S)-2-Aceto-2-hydroxybutanoate <=> (R)-3-Hydroxy-3-methyl-2-oxopentanoate (R05069, EC 1.1.1.86). Catalysed by ketol-acid reductoisomerase: ilvC.
Step 8: (R)-3-Hydroxy-3-methyl-2-oxopentanoate <=> (R)-2,3-Dihydroxy-3-methylpentanoate. (R)-2,3-Dihydroxy-3-methylpentanoate + NADP+ <=> (R)-3-Hydroxy-3-methyl-2-oxopentanoate + NADPH + H+ (R05068, EC 1.1.1.86). Catalysed by ketol-acid reductoisomerase: ilvC.
Step 9: (R)-2,3-Dihydroxy-3-methylpentanoate <=> (S)-3-Methyl-2-oxopentanoic acid. (R)-2,3-Dihydroxy-3-methylpentanoate <=> (S)-3-Methyl-2-oxopentanoic acid + H2O (R05070, EC 4.2.1.9). Catalysed by dihydroxy-acid dehydratase: ilvD.
Step 10: (S)-3-Methyl-2-oxopentanoic acid <=> L-Isoleucine. L-Isoleucine + 2-Oxoglutarate <=> (S)-3-Methyl-2-oxopentanoic acid + L-Glutamate (R02199, EC 2.6.1.42). Catalysed by branched-chain amino acid aminotransferase: L2B55_02465, ilvE, L2B55_13350.

[Reaction sequence 2]
Step 1: 5-Phospho-alpha-D-ribose 1-diphosphate <=> 1-(5-Phospho-D-ribosyl)-ATP. 1-(5-Phospho-D-ribosyl)-ATP + Diphosphate <=> ATP + 5-Phospho-alpha-D-ribose 1-diphosphate (R01071, EC 2.4.2.17). Catalysed by ATP phosphoribosyltransferase: hisG (L2B55_09395).
Step 2: 1-(5-Phospho-D-ribosyl)-ATP <=> Phosphoribosyl-AMP. 1-(5-Phospho-D-ribosyl)-ATP + H2O <=> Phosphoribosyl-AMP + Diphosphate (R04035, EC 3.6.1.31). Catalysed by phosphoribosyl-AMP cyclohydrolase / phosphoribosyl-ATP pyrophosphohydrolase: hisIE (L2B55_09360).
Step 3: Phosphoribosyl-AMP <=> 5-(5-Phospho-D-ribosylaminoformimino)-1-(5-phosphoribosyl)-imidazole-4-carboxamide. Phosphoribosyl-AMP + H2O <=> 5-(5-Phospho-D-ribosylaminoformimino)-1-(5-phosphoribosyl)-imidazole-4-carboxamide (R04037, EC 3.5.4.19). Catalysed by phosphoribosyl-AMP cyclohydrolase / phosphoribosyl-ATP pyrophosphohydrolase: hisIE.
Step 4: 5-(5-Phospho-D-ribosylaminoformimino)-1-(5-phosphoribosyl)-imidazole-4-carboxamide <=> N-(5'-Phospho-D-1'-ribulosylformimino)-5-amino-1-(5''-phospho-D-ribosyl)-4-imidazolecarboxamide (R04640, EC 5.3.1.16). Catalysed by phosphoribosylformimino-5-aminoimidazole carboxamide ribotide isomerase: L2B55_09370.
Step 5: N-(5'-Phospho-D-1'-ribulosylformimino)-5-amino-1-(5''-phospho-D-ribosyl)-4-imidazolecarboxamide <=> D-erythro-1-(Imidazol-4-yl)glycerol 3-phosphate. N-(5'-Phospho-D-1'-ribulosylformimino)-5-amino-1-(5''-phospho-D-ribosyl)-4-imidazolecarboxamide + L-Glutamine <=> D-erythro-1-(Imidazol-4-yl)glycerol 3-phosphate + 1-(5'-Phosphoribosyl)-5-amino-4-imidazolecarboxamide + L-Glutamate (R04558, EC 4.3.2.10). Catalysed by imidazole glycerol-phosphate synthase subunit HisF: hisF (L2B55_09365); imidazole glycerol-phosphate synthase subunit HisH: hisH (L2B55_09375).
Step 6: D-erythro-1-(Imidazol-4-yl)glycerol 3-phosphate <=> 3-(Imidazol-4-yl)-2-oxopropyl phosphate. D-erythro-1-(Imidazol-4-yl)glycerol 3-phosphate <=> 3-(Imidazol-4-yl)-2-oxopropyl phosphate + H2O (R03457, EC 4.2.1.19). Catalysed by imidazoleglycerol-phosphate dehydratase / histidinol-phosphatase: hisB (L2B55_09380).
Step 7: 3-(Imidazol-4-yl)-2-oxopropyl phosphate <=> L-Histidinol phosphate. L-Histidinol phosphate + 2-Oxoglutarate <=> 3-(Imidazol-4-yl)-2-oxopropyl phosphate + L-Glutamate (R03243, EC 2.6.1.9). Catalysed by histidinol-phosphate aminotransferase: hisC (L2B55_09385).
Step 8: L-Histidinol phosphate <=> L-Histidinol. L-Histidinol phosphate + H2O <=> L-Histidinol + Orthophosphate (R03013, EC 3.1.3.15). Catalysed by imidazoleglycerol-phosphate dehydratase / histidinol-phosphatase: hisB.
Step 9: L-Histidinol <=> L-Histidinal. L-Histidinol + NAD+ <=> L-Histidinal + NADH + H+ (R03012, EC 1.1.1.23). Catalysed by histidinol dehydrogenase: hisD (L2B55_09390).
Step 10: L-Histidinal <=> L-Histidine. L-Histidinal + H2O + NAD+ <=> L-Histidine + NADH + H+ (R01163, EC 1.1.1.23). Catalysed by histidinol dehydrogenase: hisD.

[Reaction sequence 3]
Step 1: L-Glutamate <=> L-Glutamyl-tRNA(Glu). tRNA(Glu) + L-Glutamate + ATP <=> L-Glutamyl-tRNA(Glu) + Diphosphate + AMP (R05578, EC 6.1.1.17). Catalysed by glutamyl-tRNA synthetase: gltX (L2B55_02385).
Step 2: L-Glutamyl-tRNA(Glu) <=> (S)-4-Amino-5-oxopentanoate. L-Glutamyl-tRNA(Glu) + NADPH + H+ <=> (S)-4-Amino-5-oxopentanoate + tRNA(Glu) + NADP+ (R04109, EC 1.2.1.70). Catalysed by glutamyl-tRNA reductase: hemA (L2B55_15430).
Step 3: (S)-4-Amino-5-oxopentanoate <=> 5-Aminolevulinate. 5-Aminolevulinate <=> (S)-4-Amino-5-oxopentanoate (R02272, EC 5.4.3.8). Catalysed by glutamate-1-semialdehyde 2,1-aminomutase: hemL (L2B55_15415).
Step 4: 5-Aminolevulinate <=> Porphobilinogen. 2 5-Aminolevulinate <=> Porphobilinogen + 2 H2O (R00036, EC 4.2.1.24). Catalysed by porphobilinogen synthase: hemB (L2B55_15420).
Step 5: Porphobilinogen <=> Hydroxymethylbilane. 4 Porphobilinogen + H2O <=> Hydroxymethylbilane + 4 Ammonia (R00084, EC 2.5.1.61). Catalysed by hydroxymethylbilane synthase: hemC (L2B55_15425).
Step 6: Hydroxymethylbilane <=> Uroporphyrinogen III. Hydroxymethylbilane <=> Uroporphyrinogen III + H2O (R03165, EC 4.2.1.75). Catalysed by uroporphyrinogen-III synthase: L2B55_17775.
Step 7: Uroporphyrinogen III <=> Coproporphyrinogen III. Uroporphyrinogen III <=> Coproporphyrinogen III + 4 CO2 (R03197, EC 4.1.1.37). Catalysed by uroporphyrinogen decarboxylase: hemE (L2B55_15400).
Step 8: Coproporphyrinogen III <=> Protoporphyrinogen IX. Coproporphyrinogen III + Oxygen <=> Protoporphyrinogen IX + 2 CO2 + 2 H2O (R03220, EC 1.3.3.3). Catalysed by coproporphyrinogen III oxidase: hemF (L2B55_12430). Alternatively: Coproporphyrinogen III + 2 S-Adenosyl-L-methionine <=> Protoporphyrinogen IX + 2 CO2 + 2 L-Methionine + 2 5'-Deoxyadenosine (R06895, EC 1.3.98.3). Catalysed by oxygen-independent coproporphyrinogen III oxidase: hemN (L2B55_04165).
Step 9: Protoporphyrinogen IX => Protoporphyrin. Protoporphyrinogen IX + 3 Acceptor <=> Protoporphyrin + 3 Reduced acceptor (R12605, EC 1.3.99.-). Catalysed by protoporphyrinogen IX oxidase: L2B55_15395.
Step 10: Protoporphyrin <=> Heme. Protoporphyrin + Fe2+ <=> Heme + 2 H+ (R00310, EC 4.98.1.1). Catalysed by protoporphyrin/coproporphyrin ferrochelatase: hemH (L2B55_04400).

[Reaction sequence 4]
Step 1: D-Glyceraldehyde 3-phosphate + Pyruvate <=> 1-Deoxy-D-xylulose 5-phosphate. Pyruvate + D-Glyceraldehyde 3-phosphate <=> 1-Deoxy-D-xylulose 5-phosphate + CO2 (R05636, EC 2.2.1.7). Catalysed by 1-deoxy-D-xylulose-5-phosphate synthase: dxs (L2B55_03645).
Step 2: 1-Deoxy-D-xylulose 5-phosphate <=> 2-C-Methyl-D-erythritol 4-phosphate. 2-C-Methyl-D-erythritol 4-phosphate + NADP+ <=> 1-Deoxy-D-xylulose 5-phosphate + NADPH + H+ (R05688, EC 1.1.1.267). Catalysed by 1-deoxy-D-xylulose-5-phosphate reductoisomerase: L2B55_11725.
Step 3: 2-C-Methyl-D-erythritol 4-phosphate <=> 4-(Cytidine 5'-diphospho)-2-C-methyl-D-erythritol. 2-C-Methyl-D-erythritol 4-phosphate + CTP <=> 4-(Cytidine 5'-diphospho)-2-C-methyl-D-erythritol + Diphosphate (R05633, EC 2.7.7.60). Catalysed by 2-C-methyl-D-erythritol 4-phosphate cytidylyltransferase: L2B55_11125.
Step 4: 4-(Cytidine 5'-diphospho)-2-C-methyl-D-erythritol <=> 2-Phospho-4-(cytidine 5'-diphospho)-2-C-methyl-D-erythritol. 4-(Cytidine 5'-diphospho)-2-C-methyl-D-erythritol + ATP <=> 2-Phospho-4-(cytidine 5'-diphospho)-2-C-methyl-D-erythritol + ADP (R05634, EC 2.7.1.148). Catalysed by 4-diphosphocytidyl-2-C-methyl-D-erythritol kinase: ispE (L2B55_12780).
Step 5: 2-Phospho-4-(cytidine 5'-diphospho)-2-C-methyl-D-erythritol <=> 2-C-Methyl-D-erythritol 2,4-cyclodiphosphate. 2-Phospho-4-(cytidine 5'-diphospho)-2-C-methyl-D-erythritol <=> 2-C-Methyl-D-erythritol 2,4-cyclodiphosphate + CMP (R05637, EC 4.6.1.12). Catalysed by 2-C-methyl-D-erythritol 2,4-cyclodiphosphate synthase: ispF (L2B55_02920).
Step 6: 2-C-Methyl-D-erythritol 2,4-cyclodiphosphate <=> 1-Hydroxy-2-methyl-2-butenyl 4-diphosphate. 2-C-Methyl-D-erythritol 2,4-cyclodiphosphate + 2 Reduced ferredoxin <=> 1-Hydroxy-2-methyl-2-butenyl 4-diphosphate + H2O + 2 Oxidized ferredoxin (R08689, EC 1.17.7.1). Catalysed by (E)-4-hydroxy-3-methylbut-2-enyl-diphosphate synthase: ispG (L2B55_15435). Alternatively: 1-Hydroxy-2-methyl-2-butenyl 4-diphosphate + H2O + Oxidized flavodoxin <=> 2-C-Methyl-D-erythritol 2,4-cyclodiphosphate + Reduced flavodoxin (R10859, EC 1.17.7.3). Catalysed by (E)-4-hydroxy-3-methylbut-2-enyl-diphosphate synthase: ispG.
Step 7: 1-Hydroxy-2-methyl-2-butenyl 4-diphosphate <=> Isopentenyl diphosphate. 1-Hydroxy-2-methyl-2-butenyl 4-diphosphate + 2 Reduced ferredoxin + 2 H+ <=> Isopentenyl diphosphate + 2 Oxidized ferredoxin + H2O (R05884, EC 1.17.7.4). Catalysed by 4-hydroxy-3-methylbut-2-en-1-yl diphosphate reductase: L2B55_04390.
Step 8: Isopentenyl diphosphate <=> Dimethylallyl diphosphate (R01123, EC 5.3.3.2). Catalysed by isopentenyl-diphosphate Delta-isomerase: idi (L2B55_03685).

[Reaction sequence 5]
Step 1: Chorismate <=> Anthranilate. Chorismate + Ammonia <=> Anthranilate + Pyruvate + H2O (R00985, EC 4.1.3.27). Catalysed by anthranilate synthase component I: L2B55_18380; anthranilate synthase component II: L2B55_18385. Alternatively: Chorismate + L-Glutamine <=> Anthranilate + Pyruvate + L-Glutamate (R00986, EC 4.1.3.27). Catalysed by anthranilate synthase component I: L2B55_18380; anthranilate synthase component II: L2B55_18385.
Step 2: Anthranilate <=> N-(5-Phospho-D-ribosyl)anthranilate. N-(5-Phospho-D-ribosyl)anthranilate + Diphosphate <=> Anthranilate + 5-Phospho-alpha-D-ribose 1-diphosphate (R01073, EC 2.4.2.18). Catalysed by anthranilate phosphoribosyltransferase: trpD (L2B55_11385).
Step 3: N-(5-Phospho-D-ribosyl)anthranilate <=> 1-(2-Carboxyphenylamino)-1-deoxy-D-ribulose 5-phosphate (R03509, EC 5.3.1.24). Catalysed by phosphoribosylanthranilate isomerase: L2B55_11390.
Step 4: 1-(2-Carboxyphenylamino)-1-deoxy-D-ribulose 5-phosphate <=> Indoleglycerol phosphate. 1-(2-Carboxyphenylamino)-1-deoxy-D-ribulose 5-phosphate <=> Indoleglycerol phosphate + CO2 + H2O (R03508, EC 4.1.1.48). Catalysed by indole-3-glycerol phosphate synthase: trpC (L2B55_18390).
Step 5: Indoleglycerol phosphate <=> L-Tryptophan. L-Serine + Indoleglycerol phosphate <=> L-Tryptophan + D-Glyceraldehyde 3-phosphate + H2O (R02722, EC 4.2.1.20). Catalysed by tryptophan synthase alpha chain: trpA (L2B55_11400); tryptophan synthase beta chain: trpB (L2B55_11395).

[Reaction sequence 6]
Step 1: Acetyl-CoA + Oxaloacetate <=> Citrate. Citrate + CoA <=> Acetyl-CoA + H2O + Oxaloacetate (R00351, EC 2.3.3.1). Catalysed by citrate synthase: L2B55_10300.
Step 2: Citrate <=> cis-Aconitate. Citrate <=> cis-Aconitate + H2O (R01325, EC 4.2.1.3). Catalysed by aconitate hydratase A / 2-methylisocitrate dehydratase: L2B55_16125.
Step 3: cis-Aconitate <=> Isocitrate. Isocitrate <=> cis-Aconitate + H2O (R01900, EC 4.2.1.3). Catalysed by aconitate hydratase A / 2-methylisocitrate dehydratase: L2B55_16125.
Step 4: Isocitrate <=> Glyoxylate. Isocitrate <=> Succinate + Glyoxylate (R00479, EC 4.1.3.1). Catalysed by isocitrate/methylisocitrate lyase: aceA (L2B55_04240).
Step 5: Acetyl-CoA + Glyoxylate <=> (S)-Malate. (S)-Malate + CoA <=> Acetyl-CoA + H2O + Glyoxylate (R00472, EC 2.3.3.9). Catalysed by malate synthase: aceB (L2B55_04245).
Step 6: (S)-Malate <=> Oxaloacetate. (S)-Malate + NAD+ <=> Oxaloacetate + NADH + H+ (R00342, EC 1.1.1.37). Catalysed by malate dehydrogenase: mdh (L2B55_06355).

[Reaction sequence 7]
Step 1: L-Aspartate <=> 4-Phospho-L-aspartate. ATP + L-Aspartate <=> ADP + 4-Phospho-L-aspartate (R00480, EC 2.7.2.4). Catalysed by aspartate kinase: L2B55_09885, L2B55_10435; bifunctional aspartokinase / homoserine dehydrogenase 1: thrA (L2B55_02970).
Step 2: 4-Phospho-L-aspartate <=> L-Aspartate 4-semialdehyde. L-Aspartate 4-semialdehyde + Orthophosphate + NADP+ <=> 4-Phospho-L-aspartate + NADPH + H+ (R02291, EC 1.2.1.11). Catalysed by aspartate-semialdehyde dehydrogenase: L2B55_04355.
Step 3: L-Aspartate 4-semialdehyde <=> L-Homoserine. L-Homoserine + NAD+ <=> L-Aspartate 4-semialdehyde + NADH + H+ (R01773, EC 1.1.1.3). Catalysed by homoserine dehydrogenase: L2B55_11480; bifunctional aspartokinase / homoserine dehydrogenase 1: thrA. Alternatively: L-Homoserine + NADP+ <=> L-Aspartate 4-semialdehyde + NADPH + H+ (R01775, EC 1.1.1.3). Catalysed by homoserine dehydrogenase: L2B55_11480; bifunctional aspartokinase / homoserine dehydrogenase 1: thrA.
Step 4: L-Homoserine <=> O-Phospho-L-homoserine. ATP + L-Homoserine <=> ADP + O-Phospho-L-homoserine (R01771, EC 2.7.1.39). Catalysed by homoserine kinase: L2B55_02975.
Step 5: O-Phospho-L-homoserine <=> L-Threonine. O-Phospho-L-homoserine + H2O <=> L-Threonine + Orthophosphate (R01466, EC 4.2.3.1). Catalysed by threonine synthase: thrC (L2B55_02980), L2B55_07685.

[Reaction sequence 8]
Step 1: 3-Methyl-2-oxobutanoic acid + Acetyl-CoA <=> alpha-Isopropylmalate. alpha-Isopropylmalate + CoA <=> Acetyl-CoA + 3-Methyl-2-oxobutanoic acid + H2O (R01213, EC 2.3.3.13). Catalysed by 2-isopropylmalate synthase: L2B55_02625.
Step 2: alpha-Isopropylmalate <=> (2R,3S)-3-Isopropylmalate. alpha-Isopropylmalate <=> 2-Isopropylmaleate + H2O (R03968, EC 4.2.1.33). Catalysed by 3-isopropylmalate/(R)-2-methylmalate dehydratase large subunit: leuC (L2B55_02620); 3-isopropylmalate/(R)-2-methylmalate dehydratase small subunit: leuD (L2B55_02615). Then: (2R,3S)-3-Isopropylmalate <=> 2-Isopropylmaleate + H2O (R04001, EC 4.2.1.33). Catalysed by 3-isopropylmalate/(R)-2-methylmalate dehydratase large subunit: leuC; 3-isopropylmalate/(R)-2-methylmalate dehydratase small subunit: leuD.
Step 3: (2R,3S)-3-Isopropylmalate => 4-Methyl-2-oxopentanoate. (2R,3S)-3-Isopropylmalate + NAD+ <=> (2S)-2-Isopropyl-3-oxosuccinate + NADH + H+ (R04426, EC 1.1.1.85). Catalysed by 3-isopropylmalate dehydrogenase: leuB (L2B55_02610). Then: 4-Methyl-2-oxopentanoate + CO2 <=> (2S)-2-Isopropyl-3-oxosuccinate (R01652). Non-enzymatic.

[Reaction sequence 9]
Step 1: D-Glucose 1-phosphate <=> dTDP-glucose. dTTP + D-Glucose 1-phosphate <=> Diphosphate + dTDP-glucose (R02328, EC 2.7.7.24). Catalysed by glucose-1-phosphate thymidylyltransferase: rfbA (L2B55_03390).
Step 2: dTDP-glucose <=> dTDP-4-oxo-6-deoxy-D-glucose. dTDP-glucose <=> dTDP-4-oxo-6-deoxy-D-glucose + H2O (R06513, EC 4.2.1.46). Catalysed by dTDP-glucose 4,6-dehydratase: rfbB (L2B55_04425).
Step 3: dTDP-4-oxo-6-deoxy-D-glucose <=> dTDP-4-dehydro-beta-L-rhamnose (R06514, EC 5.1.3.13). Catalysed by dTDP-4-dehydrorhamnose 3,5-epimerase: rfbC (L2B55_17950).
Step 4: dTDP-4-dehydro-beta-L-rhamnose <=> dTDP-L-rhamnose. dTDP-L-rhamnose + NADP+ <=> dTDP-4-dehydro-beta-L-rhamnose + NADPH + H+ (R02777, EC 1.1.1.133). Catalysed by dTDP-4-dehydrorhamnose reductase: L2B55_15275.

[Reaction sequence 10]
Step 1: Dimethylallyl diphosphate + Isopentenyl diphosphate <=> Geranyl diphosphate. Dimethylallyl diphosphate + Isopentenyl diphosphate <=> Diphosphate + Geranyl diphosphate (R01658, EC 2.5.1.1). Catalysed by geranylgeranyl diphosphate synthase, type II: L2B55_08210.
Step 2: Geranyl diphosphate + Isopentenyl diphosphate <=> trans,trans-Farnesyl diphosphate. Geranyl diphosphate + Isopentenyl diphosphate <=> Diphosphate + trans,trans-Farnesyl diphosphate (R02003, EC 2.5.1.10). Catalysed by geranylgeranyl diphosphate synthase, type II: L2B55_08210.
Step 3: trans,trans-Farnesyl diphosphate + Isopentenyl diphosphate <=> Geranylgeranyl diphosphate. trans,trans-Farnesyl diphosphate + Isopentenyl diphosphate <=> Diphosphate + Geranylgeranyl diphosphate (R02061, EC 2.5.1.29). Catalysed by geranylgeranyl diphosphate synthase, type II: L2B55_08210.

[Reaction sequence 11]
Step 1: L-Serine <=> O-Acetyl-L-serine. L-Serine + Acetyl-CoA <=> O-Acetyl-L-serine + CoA (R00586, EC 2.3.1.30). Catalysed by serine O-acetyltransferase: L2B55_15505.
Step 2: O-Acetyl-L-serine + Hydrogen sulfide <=> L-Cysteine. O-Acetyl-L-serine + Hydrogen sulfide <=> L-Cysteine + Acetate (R00897, EC 2.5.1.47). Catalysed by cysteine synthase: L2B55_07290.

[Reaction sequence 12 (genes listed for only part of it)]
Step 1: GTP <=> 2,5-Diamino-6-(5-phospho-D-ribosylamino)pyrimidin-4(3H)-one. GTP + 4 H2O <=> Formate + 2,5-Diamino-6-(5-phospho-D-ribosylamino)pyrimidin-4(3H)-one + 2 Orthophosphate (R00425, EC 3.5.4.25). Catalysed by 3,4-dihydroxy 2-butanone 4-phosphate synthase / GTP cyclohydrolase II: L2B55_04880.
Step 2: 2,5-Diamino-6-(5-phospho-D-ribosylamino)pyrimidin-4(3H)-one <=> 5-Amino-6-(5'-phosphoribosylamino)uracil. 2,5-Diamino-6-(5-phospho-D-ribosylamino)pyrimidin-4(3H)-one + H2O <=> 5-Amino-6-(5'-phosphoribosylamino)uracil + Ammonia (R03459, EC 3.5.4.26). Catalysed by diaminohydroxyphosphoribosylaminopyrimidine deaminase / 5-amino-6-(5-phosphoribosylamino)uracil reductase: ribD (L2B55_10715).
Step 3: 5-Amino-6-(5'-phosphoribosylamino)uracil <=> 5-Amino-6-(5'-phospho-D-ribitylamino)uracil. 5-Amino-6-(5'-phospho-D-ribitylamino)uracil + NADP+ <=> 5-Amino-6-(5'-phosphoribosylamino)uracil + NADPH + H+ (R03458, EC 1.1.1.193). Catalysed by diaminohydroxyphosphoribosylaminopyrimidine deaminase / 5-amino-6-(5-phosphoribosylamino)uracil reductase: ribD.
Step 4: 5-Amino-6-(5'-phospho-D-ribitylamino)uracil <=> 5-Amino-6-(1-D-ribitylamino)uracil. Reaction R07280. No gene is listed for this step.
Step 5: New starting compound: D-Ribulose 5-phosphate <=> L-3,4-Dihydroxybutan-2-one 4-phosphate. D-Ribulose 5-phosphate <=> L-3,4-Dihydroxybutan-2-one 4-phosphate + Formate (R07281, EC 4.1.99.12). Catalysed by 3,4-dihydroxy 2-butanone 4-phosphate synthase / GTP cyclohydrolase II: L2B55_04880.
Step 6: 5-Amino-6-(1-D-ribitylamino)uracil + L-3,4-Dihydroxybutan-2-one 4-phosphate <=> 6,7-Dimethyl-8-(D-ribityl)lumazine. 5-Amino-6-(1-D-ribitylamino)uracil + L-3,4-Dihydroxybutan-2-one 4-phosphate <=> 6,7-Dimethyl-8-(D-ribityl)lumazine + 2 H2O + Orthophosphate (R04457, EC 2.5.1.78). Catalysed by 6,7-dimethyl-8-ribityllumazine synthase: ribH (L2B55_04080).
Step 7: 6,7-Dimethyl-8-(D-ribityl)lumazine <=> Riboflavin. 2 6,7-Dimethyl-8-(D-ribityl)lumazine <=> Riboflavin + 5-Amino-6-(1-D-ribitylamino)uracil (R00066, EC 2.5.1.9). Catalysed by riboflavin synthase: L2B55_07255.
Step 8: Riboflavin <=> FMN. ATP + Riboflavin <=> ADP + FMN (R00549, EC 2.7.1.26). Catalysed by riboflavin kinase / FMN adenylyltransferase: L2B55_16095.
Step 9: FMN <=> FAD. ATP + FMN <=> Diphosphate + FAD (R00161, EC 2.7.7.2). Catalysed by riboflavin kinase / FMN adenylyltransferase: L2B55_16095.

[Reaction sequence 13 (genes listed for only part of it)]
Step 1: L-Aspartate <=> 4-Phospho-L-aspartate. Reaction R00480 (L2B55_09885, L2B55_10435, thrA), as in step 1 of reaction sequence 7.
Step 2: 4-Phospho-L-aspartate <=> L-Aspartate 4-semialdehyde. Reaction R02291 (L2B55_04355), as in step 2 of reaction sequence 7.
Step 3: L-Aspartate 4-semialdehyde <=> (2S,4S)-4-Hydroxy-2,3,4,5-tetrahydrodipicolinate. L-Aspartate 4-semialdehyde + Pyruvate <=> (2S,4S)-4-Hydroxy-2,3,4,5-tetrahydrodipicolinate + H2O (R10147, EC 4.3.3.7). Catalysed by 4-hydroxy-tetrahydrodipicolinate synthase: dapA (L2B55_15030).
Step 4: (2S,4S)-4-Hydroxy-2,3,4,5-tetrahydrodipicolinate <=> 2,3,4,5-Tetrahydrodipicolinate. 2,3,4,5-Tetrahydrodipicolinate + NAD+ + H2O <=> (2S,4S)-4-Hydroxy-2,3,4,5-tetrahydrodipicolinate + NADH + H+ (R04198, EC 1.17.1.8). Catalysed by 4-hydroxy-tetrahydrodipicolinate reductase: dapB (L2B55_15850). Alternatively: 2,3,4,5-Tetrahydrodipicolinate + NADP+ + H2O <=> (2S,4S)-4-Hydroxy-2,3,4,5-tetrahydrodipicolinate + NADPH + H+ (R04199, EC 1.17.1.8). Catalysed by 4-hydroxy-tetrahydrodipicolinate reductase: dapB.
Step 5: 2,3,4,5-Tetrahydrodipicolinate <=> LL-2,6-Diaminoheptanedioate. Reaction R07613. No gene is listed for this step.
Step 6: LL-2,6-Diaminoheptanedioate <=> meso-2,6-Diaminoheptanedioate (R02735, EC 5.1.1.7). Catalysed by diaminopimelate epimerase: dapF (L2B55_00935).
Step 7: meso-2,6-Diaminoheptanedioate <=> L-Lysine. meso-2,6-Diaminoheptanedioate <=> L-Lysine + CO2 (R00451, EC 4.1.1.20). Catalysed by diaminopimelate decarboxylase: lysA (L2B55_10440).

[Reaction sequence 14 (genes listed for only part of it)]
Step 1: Phosphoenolpyruvate + D-Erythrose 4-phosphate <=> 2-Dehydro-3-deoxy-D-arabino-heptonate 7-phosphate. Reaction R01826. No gene is listed for this step.
Step 2: 2-Dehydro-3-deoxy-D-arabino-heptonate 7-phosphate <=> 3-Dehydroquinate. 2-Dehydro-3-deoxy-D-arabino-heptonate 7-phosphate <=> 3-Dehydroquinate + Orthophosphate (R03083, EC 4.2.3.4). Catalysed by 3-dehydroquinate synthase: aroB (L2B55_14035).
Step 3: 3-Dehydroquinate <=> 3-Dehydroshikimate. 3-Dehydroquinate <=> 3-Dehydroshikimate + H2O (R03084, EC 4.2.1.10). Catalysed by 3-dehydroquinate dehydratase II: aroQ (L2B55_12365).
Step 4: 3-Dehydroshikimate <=> Shikimate. Reaction R02413. No gene is listed for this step.
Step 5: Shikimate <=> Shikimate 3-phosphate. ATP + Shikimate <=> ADP + Shikimate 3-phosphate (R02412, EC 2.7.1.71). Catalysed by shikimate kinase: L2B55_04155.
Step 6: Shikimate 3-phosphate <=> 5-O-(1-Carboxyvinyl)-3-phosphoshikimate. Phosphoenolpyruvate + Shikimate 3-phosphate <=> Orthophosphate + 5-O-(1-Carboxyvinyl)-3-phosphoshikimate (R03460, EC 2.5.1.19). Catalysed by 3-phosphoshikimate 1-carboxyvinyltransferase: aroA (L2B55_14050).
Step 7: 5-O-(1-Carboxyvinyl)-3-phosphoshikimate <=> Chorismate. 5-O-(1-Carboxyvinyl)-3-phosphoshikimate <=> Chorismate + Orthophosphate (R01714, EC 4.2.3.5). Catalysed by chorismate synthase: aroC (L2B55_14055).

[Reaction sequence 15 (genes listed for only part of it)]
Step 1: L-Valine <=> 3-Methyl-2-oxobutanoic acid. Reaction R01214 (L2B55_02465, ilvE, L2B55_13350), as in step 5 of reaction sequence 1.
Step 2: 3-Methyl-2-oxobutanoic acid <=> 2-Dehydropantoate. 5,10-Methylenetetrahydrofolate + 3-Methyl-2-oxobutanoic acid + H2O <=> Tetrahydrofolate + 2-Dehydropantoate (R01226, EC 2.1.2.11). Catalysed by 3-methyl-2-oxobutanoate hydroxymethyltransferase: panB (L2B55_05610).
Step 3: 2-Dehydropantoate <=> (R)-Pantoate. Reaction R02472. No gene is listed for this step.
Step 4: New starting compound: L-Aspartate <=> beta-Alanine. L-Aspartate <=> beta-Alanine + CO2 (R00489, EC 4.1.1.11). Catalysed by aspartate 1-decarboxylase: L2B55_18835.
Step 5: (R)-Pantoate + beta-Alanine <=> Pantothenate. ATP + (R)-Pantoate + beta-Alanine <=> AMP + Diphosphate + Pantothenate (R02473, EC 6.3.2.1). Catalysed by pantoate--beta-alanine ligase: panC (L2B55_00025).

[Reaction sequence 16 (genes listed for only part of it)]
Step 1: Ammonia <=> L-Glutamine. ATP + L-Glutamate + Ammonia <=> ADP + Orthophosphate + L-Glutamine (R00253, EC 6.3.1.2). Catalysed by glutamine synthetase: L2B55_11800, L2B55_17585.
Step 2: L-Glutamine <=> Carbamoyl phosphate. 2 ATP + L-Glutamine + HCO3- + H2O <=> 2 ADP + Orthophosphate + L-Glutamate + Carbamoyl phosphate (R00575, EC 6.3.5.5). Catalysed by carbamoyl-phosphate synthase large subunit: carB (L2B55_00160); carbamoyl-phosphate synthase small subunit: carA (L2B55_05615).
Step 3: Carbamoyl phosphate <=> L-Citrulline. Reaction R01398. No gene is listed for this step.
Step 4: L-Citrulline <=> N-(L-Arginino)succinate. ATP + L-Citrulline + L-Aspartate <=> AMP + Diphosphate + N-(L-Arginino)succinate (R01954, EC 6.3.4.5). Catalysed by argininosuccinate synthase: L2B55_00275.
Step 5: N-(L-Arginino)succinate <=> L-Arginine. N-(L-Arginino)succinate <=> Fumarate + L-Arginine (R01086, EC 4.3.2.1). Catalysed by argininosuccinate lyase: argH (L2B55_00320).
Step 6: L-Arginine <=> CO2 + Ammonia. Reaction R13308. No gene is listed for this step.

[Reaction sequence 17]
Step 1: Chorismate <=> Prephenate (R01715, EC 5.4.99.5). Catalysed by chorismate mutase: L2B55_14045.
Step 2: Prephenate <=> Phenylpyruvate. Prephenate <=> Phenylpyruvate + H2O + CO2 (R01373, EC 4.2.1.51). Catalysed by prephenate dehydratase: L2B55_14040.
Step 3: Phenylpyruvate <=> L-Phenylalanine. L-Phenylalanine + 2-Oxoglutarate <=> Phenylpyruvate + L-Glutamate (R00694, EC 2.6.1.1, 2.6.1.9). Catalysed by aspartate aminotransferase: L2B55_11145, L2B55_14165, L2B55_18410; histidinol-phosphate aminotransferase: hisC.

[Further reactions]
3-Oxo-OPC8-CoA <=> OPC6-CoA. OPC6-CoA + Acetyl-CoA <=> CoA + 3-Oxo-OPC8-CoA (R07891, EC 2.3.1.16). Catalysed by acetyl-CoA acyltransferase: L2B55_16940.
3-Oxo-OPC6-CoA <=> OPC4-CoA. OPC4-CoA + Acetyl-CoA <=> CoA + 3-Oxo-OPC6-CoA (R07895, EC 2.3.1.16). Catalysed by acetyl-CoA acyltransferase: L2B55_16940.
3-Oxo-OPC4-CoA <=> (+)-7-Isojasmonic acid CoA. (+)-7-Isojasmonic acid CoA + Acetyl-CoA <=> CoA + 3-Oxo-OPC4-CoA (R07899, EC 2.3.1.16). Catalysed by acetyl-CoA acyltransferase: L2B55_16940.
Acetyl-CoA <=> Acetoacetyl-CoA. 2 Acetyl-CoA <=> CoA + Acetoacetyl-CoA (R00238, EC 2.3.1.16, 2.3.1.9). Catalysed by acetyl-CoA C-acetyltransferase: L2B55_12520; acetyl-CoA acyltransferase: L2B55_16940.
trans-Anhydromevalonate 5-phosphate <=> Isopentenyl phosphate. trans-Anhydromevalonate 5-phosphate <=> Isopentenyl phosphate + CO2 (R12895, EC 4.1.1.126). Catalysed by flavin prenyltransferase: L2B55_10905.
1,4-Dihydroxy-2-naphthoyl-CoA <=> 1,4-Dihydroxy-2-naphthoate. 1,4-Dihydroxy-2-naphthoyl-CoA + H2O <=> 1,4-Dihydroxy-2-naphthoate + CoA (R07262, EC 3.1.2.28). Catalysed by 1,4-dihydroxy-2-naphthoyl-CoA hydrolase: L2B55_02905.
Glycine <=> L-Serine. 5,10-Methylenetetrahydrofolate + Glycine + H2O <=> Tetrahydrofolate + L-Serine (R00945, EC 2.1.2.1). Catalysed by glycine hydroxymethyltransferase: L2B55_03655.
Glycine <=> Ammonia. Glycine + Tetrahydrofolate + NAD+ <=> 5,10-Methylenetetrahydrofolate + Ammonia + CO2 + NADH + H+ (R01221, EC 1.4.1.27). Catalysed by glycine cleavage system P protein (glycine dehydrogenase): gcvP (L2B55_04270); dihydrolipoyl dehydrogenase: lpdA (L2B55_10820), lpdA (L2B55_16710); glycine cleavage system T protein (aminomethyltransferase): gcvT (L2B55_04740); glycine cleavage system H protein: gcvH (L2B55_03750).
Demethylmenaquinol <=> Menaquinol. Demethylmenaquinol + S-Adenosyl-L-methionine <=> Menaquinol + S-Adenosyl-L-homocysteine (R09736, EC 2.1.1.163). Catalysed by demethylmenaquinone methyltransferase / 2-methoxy-6-polyprenyl-1,4-benzoquinol methylase: ubiE (L2B55_06725).
4-Hydroxybenzoate + all-trans-Polyprenyl diphosphate <=> 4-Hydroxy-3-polyprenylbenzoate. all-trans-Polyprenyl diphosphate + 4-Hydroxybenzoate <=> 4-Hydroxy-3-polyprenylbenzoate + Diphosphate (R05000, EC 2.5.1.39). Catalysed by 4-hydroxybenzoate polyprenyltransferase: ubiA (L2B55_06715).
4-Hydroxy-3-polyprenylbenzoate <=> 2-Polyprenylphenol. 2-Polyprenylphenol + CO2 <=> 4-Hydroxy-3-polyprenylbenzoate (R04985, EC 4.1.1.98). Catalysed by 4-hydroxy-3-polyprenylbenzoate decarboxylase: L2B55_10590; flavin prenyltransferase: L2B55_10905.
2-Methoxy-6-all-trans-polyprenyl-1,4-benzoquinol <=> 5-Methoxy-2-methyl-3-(all-trans-polyprenyl)benzene-1,4-diol. S-Adenosyl-L-methionine + 2-Methoxy-6-all-trans-polyprenyl-1,4-benzoquinol <=> S-Adenosyl-L-homocysteine + 5-Methoxy-2-methyl-3-(all-trans-polyprenyl)benzene-1,4-diol (R09737, EC 2.1.1.201). Catalysed by demethylmenaquinone methyltransferase / 2-methoxy-6-polyprenyl-1,4-benzoquinol methylase: ubiE.
3,4-Dihydroxy-L-phenylalanine <=> 4,5-seco-Dopa. 3,4-Dihydroxy-L-phenylalanine + Oxygen <=> 4,5-seco-Dopa (R08836, EC 1.13.11.-). Catalysed by 4,5-DOPA dioxygenase extradiol: ygiD (L2B55_12285).
D-Fructose 6-phosphate <=> D-Mannose 6-phosphate. D-Mannose 6-phosphate <=> D-Fructose 6-phosphate (R00772, EC 5.3.1.8). Catalysed by glucose/mannose-6-phosphate isomerase: L2B55_03395.
D-Mannose 6-phosphate <=> D-Mannose 1-phosphate (R01818, EC 5.4.2.8). Catalysed by phosphomannomutase: glmM (L2B55_12885).
D-Mannose 1-phosphate <=> GDP-mannose. GTP + D-Mannose 1-phosphate <=> Diphosphate + GDP-mannose (R00885, EC 2.7.7.13). Catalysed by mannose-1-phosphate guanylyltransferase: L2B55_03615, L2B55_10345.
Uroporphyrinogen III <=> Precorrin 2. 2 S-Adenosyl-L-methionine + Uroporphyrinogen III <=> 2 S-Adenosyl-L-homocysteine + Precorrin 2 (R03194, EC 2.1.1.107). Catalysed by uroporphyrin-III C-methyltransferase: cobA (L2B55_12730).
Anthraniloyl-CoA <=> 2-Methylquinolin-4-ol. Anthraniloyl-CoA + 2 Malonyl-CoA <=> 2-Methylquinolin-4-ol + 3 CO2 + 3 CoA (R12049, EC 2.3.1.-). Catalysed by acyl carrier protein: L2B55_18270.
Indoleglycerol phosphate <=> Indole. Indoleglycerol phosphate <=> Indole + D-Glyceraldehyde 3-phosphate (R02340, EC 4.2.1.20). Catalysed by tryptophan synthase alpha chain: trpA; tryptophan synthase beta chain: trpB.
L-Methionine <=> S-Adenosyl-L-methionine. Orthophosphate + Diphosphate + S-Adenosyl-L-methionine <=> ATP + L-Methionine + H2O (R00177, EC 2.5.1.6). Catalysed by S-adenosylmethionine synthetase: metK (L2B55_00865).
ADP-glucose <=> Amylose. ADP-glucose + Amylose <=> ADP + Amylose (R02421, EC 2.4.1.21). Catalysed by starch synthase: L2B55_00030.
Amylose <=> Starch (R02110, EC 2.4.1.18). Catalysed by 1,4-alpha-glucan branching enzyme: glgB (L2B55_06240).
L-Arogenate <=> L-Tyrosine. L-Arogenate + NAD+ <=> L-Tyrosine + CO2 + NADH + H+ (R00732, EC 1.3.1.43). Catalysed by cyclohexadieny/prephenate dehydrogenase: L2B55_15815.
L-Arogenate <=> L-Phenylalanine. L-Arogenate <=> L-Phenylalanine + H2O + CO2 (R00691, EC 4.2.1.51). Catalysed by prephenate dehydratase: L2B55_14040.
trans,trans-Farnesyl diphosphate <=> di-trans,poly-cis-Undecaprenyl diphosphate. trans,trans-Farnesyl diphosphate + 8 Isopentenyl diphosphate <=> di-trans,poly-cis-Undecaprenyl diphosphate + 8 Diphosphate (R06447, EC 2.5.1.31). Catalysed by undecaprenyl diphosphate synthase: L2B55_06765.
trans,trans-Farnesyl diphosphate <=> all-trans-Octaprenyl diphosphate. trans,trans-Farnesyl diphosphate + 5 Isopentenyl diphosphate <=> all-trans-Octaprenyl diphosphate + 5 Diphosphate (R09248, EC 2.5.1.90). Catalysed by octaprenyl-diphosphate synthase: L2B55_04015.
Acyl-carrier protein + Malonyl-CoA <=> Malonyl-[acyl-carrier protein]. Malonyl-CoA + Acyl-carrier protein <=> CoA + Malonyl-[acyl-carrier protein] (R01626, EC 2.3.1.39). Catalysed by [acyl-carrier-protein] S-malonyltransferase: fabD (L2B55_03285).
Acetyl-CoA <=> Malonyl-CoA. ATP + Acetyl-CoA + HCO3- <=> ADP + Orthophosphate + Malonyl-CoA (R00742, EC 6.4.1.2). Catalysed by acetyl-CoA carboxylase, biotin carboxylase subunit: accC (L2B55_17400); acetyl-CoA carboxylase carboxyl transferase subunit alpha: L2B55_16610; acetyl-CoA carboxylase carboxyl transferase subunit beta: accD (L2B55_12870); acetyl-CoA carboxylase biotin carboxyl carrier protein: accB (L2B55_17405).
Acetaldehyde <=> Acetate. Acetaldehyde + NAD+ + H2O <=> Acetate + NADH + H+ (R00710, EC 1.2.1.3). Catalysed by aldehyde dehydrogenase (NAD+): L2B55_06665.
Acetate <=> Acetyl-CoA. ATP + Acetate + CoA <=> AMP + Diphosphate + Acetyl-CoA (R00235, EC 6.2.1.1). Catalysed by acetyl-CoA synthetase: acs (L2B55_15765).

The pathway described above: Biosynthesis of secondary metabolites - Solitalea lacus
KEGG pathway slas01110
Class: Pathway map
